blankName (saracardoso/Metabolic_Models): Biopterin metabolism
Organism: Homo sapiens
27 reactions and 12 genes.

- GTP + H2O => 6-[(1S,2R)-1,2-dihydroxy-3-triphosphooxypropyl]-7,8-dihydropterin + formate + H+ in the cytosol. MAR04160 (EC 3.5.4.16), encoded by GCH1. PMID 10727395.
- 6-[(1S,2R)-1,2-dihydroxy-3-triphosphooxypropyl]-7,8-dihydropterin => 6-pyruvoyltetrahydropterin + triphosphate in the cytosol. MAR04163 (EC 4.2.3.12), encoded by PTS. PMID 7493990.
- 6-pyruvoyltetrahydropterin + 2 H+ + 2 NADPH <=> 2 NADP+ + tetrahydrobiopterin in the cytosol. MAR04165 (EC 1.1.1.153), encoded by SPR.
- dihydrobiopterin + H+ + NADPH <=> NADP+ + tetrahydrobiopterin in the cytosol. MAR04523 (EC 1.5.1.34), encoded by QDPR. PMID 7317032.
- O2 + tetrahydrobiopterin + tryptophan => 5-hydroxy-L-tryptophan + dihydrobiopterin + H2O in the cytosol. L-Tryptophan, Tetrahydrobiopterin:Oxygen Oxidoreductase (5-Hydroxylating) (EC 1.14.16.4), encoded by TPH1 or TPH2. Closed in the default model.
- 5-methyl-THF + dihydrobiopterin => 5,10-methylene-THF + H+ + tetrahydrobiopterin in the cytosol. MAR08740, no gene assigned. Closed in the default model.
- 6-pyruvoyltetrahydropterin + H+ + NADPH => 6-lactoyl-5,6,7,8-tetrahydropterin + NADP+ in the cytosol. MAR04166 (EC 1.1.1.153, 1.1.1.220), encoded by SPR. PMID 1883349, 2511841.
- 6-lactoyl-5,6,7,8-tetrahydropterin + H+ + NADPH => NADP+ + tetrahydrobiopterin in the cytosol. MAR04167 (EC 1.1.1.153), encoded by SPR. PMID 1883349.
- 6-[(1S,2R)-1,2-dihydroxy-3-triphosphooxypropyl]-7,8-dihydropterin + 3 H2O => dihydroneopterin + 2 H+ + 3 Pi in the cytosol. MAR04816 (EC 3.1.3.1), encoded by ALPL or ALPP or ALPG or ALPI. PMID 1730777. Closed in the default model.
- 2,5-diaminopyrimidine nucleoside triphosphate + formate + H+ => formamidopyrimidine nucleoside triphosphate + H2O in the cytosol. MAR04833 (EC 3.5.4.16), encoded by GCH1. PMID 10727395. Closed in the default model.
- GTP + H2O => 6-[(1S,2R)-1,2-dihydroxy-3-triphosphooxypropyl]-7,8-dihydropterin + formate + H+ in the nucleus. MAR04162 (EC 3.5.4.16), encoded by GCH1. PMID 10727395.
- 6-[(1S,2R)-1,2-dihydroxy-3-triphosphooxypropyl]-7,8-dihydropterin => 6-pyruvoyltetrahydropterin + triphosphate in the nucleus. MAR08738 (EC 4.2.3.12), encoded by PTS.
- 6-pyruvoyltetrahydropterin + 2 H+ + 2 NADPH => 2 NADP+ + tetrahydrobiopterin in the nucleus. MAR08739 (EC 1.1.1.153), encoded by SPR.
- 2,5-diaminopyrimidine nucleoside triphosphate + formate + H+ => formamidopyrimidine nucleoside triphosphate + H2O in the nucleus. MAR04834 (EC 3.5.4.16), encoded by GCH1. PMID 10727395. Closed in the default model.
- GTP + H2O => formamidopyrimidine nucleoside triphosphate in the cytosol. MAR04169 (EC 3.5.4.16), encoded by GCH1. PMID 10727395. Closed in the default model.
- GTP + H2O => formamidopyrimidine nucleoside triphosphate in the nucleus. MAR04170 (EC 3.5.4.16), encoded by GCH1. PMID 10727395. Closed in the default model.
- 4alpha-hydroxytetrahydrobiopterin <=> H2O + O2-4a-cyclic-tetrahydrobiopterin in the cytosol. MAR04539 (EC 4.2.1.96), encoded by PCBD2 or PCBD1. PMID 10727395, 8921004, 10727395, 10727395, 10727395.
- O2-4a-cyclic-tetrahydrobiopterin <=> quinonoid dihydrobiopterin in the cytosol. MAR04541 (EC 4.2.1.96), encoded by PCBD2 or PCBD1.
- 4alpha-hydroxytetrahydrobiopterin <=> H2O + quinonoid dihydrobiopterin in the cytosol. MAR04543 (EC 4.2.1.96), encoded by PCBD2 or PCBD1. PMID 1988938, 1355046, 10727395.
- 4alpha-hydroxytetrahydrobiopterin <=> H2O + O2-4a-cyclic-tetrahydrobiopterin in the nucleus. MAR04540 (EC 4.2.1.96), encoded by PCBD2 or PCBD1. PMID 10727395, 8921004, 10727395, 10727395, 10727395.
- O2-4a-cyclic-tetrahydrobiopterin <=> quinonoid dihydrobiopterin in the nucleus. MAR04542 (EC 4.2.1.96), encoded by PCBD2 or PCBD1. PMID 8921004.
- 4alpha-hydroxytetrahydrobiopterin <=> H2O + quinonoid dihydrobiopterin in the nucleus. MAR04544 (EC 4.2.1.96), encoded by PCBD2 or PCBD1. PMID 1988938, 1355046, 10727395.
- 2,5-diamino-6-(5-triphosphoryl-3,4-trihydroxy-2-oxopentyl)-amino-4-oxopyrimidine => 6-[(1S,2R)-1,2-dihydroxy-3-triphosphooxypropyl]-7,8-dihydropterin + H2O in the cytosol. MAR04817 (EC 3.5.4.16), encoded by GCH1. PMID 10727395. Closed in the default model.
- 2,5-diamino-6-(5-triphosphoryl-3,4-trihydroxy-2-oxopentyl)-amino-4-oxopyrimidine => 6-[(1S,2R)-1,2-dihydroxy-3-triphosphooxypropyl]-7,8-dihydropterin + H2O in the nucleus. MAR04818 (EC 3.5.4.16), encoded by GCH1. PMID 10727395. Closed in the default model.
- 2,5-diamino-6-(5-triphosphoryl-3,4-trihydroxy-2-oxopentyl)-amino-4-oxopyrimidine => 2,5-diaminopyrimidine nucleoside triphosphate in the cytosol. MAR04835 (EC 3.5.4.16), encoded by GCH1. PMID 10727395. Closed in the default model.
- 2,5-diamino-6-(5-triphosphoryl-3,4-trihydroxy-2-oxopentyl)-amino-4-oxopyrimidine => 2,5-diaminopyrimidine nucleoside triphosphate in the nucleus. MAR04836 (EC 3.5.4.16), encoded by GCH1. PMID 10727395. Closed in the default model.
- 4alpha-hydroxytetrahydrobiopterin => dihydrobiopterin + H2O in the cytosol. MAR08538 (EC 4.2.1.96), encoded by PCBD2 or PCBD1.